AGORA2 Enterococcus faecalis B2670: Peptide metabolism
Organism: Enterococcus faecalis B2670
18 reactions and 2 genes.

1. Hydrolysis of L-alanyl-L-aspartate (ALAASP1c), EC 3.4.11.23
   L-alanyl-L-aspartate + H2O ⇌ L-alanine + L-aspartate  (cytosol)
   Genes: SOG_RS13360 or SOG_RS07375

2. Hydrolysis of L-alanyl-L-glutamine (ALAGLN1c), EC 3.4.11.23
   L-alanyl-L-glutamine + H2O ⇌ L-alanine + L-glutamine  (cytosol)
   Genes: SOG_RS13360 or SOG_RS07375

3. Hydrolysis of L-alanyl-L-glutamate (ALAGLU1c), EC 3.4.11.23
   L-alanyl-L-glutamate + H2O ⇌ L-alanine + L-glutamate  (cytosol)
   Genes: SOG_RS13360 or SOG_RS07375

4. Hydrolysis of L-alanylglycine (ALAGLY1c), EC 3.4.11.23
   L-alanylglycine + H2O ⇌ L-alanine + Glycine  (cytosol)
   Genes: SOG_RS13360 or SOG_RS07375

5. Hydrolysis of L-alanyl-L-histidine (ALAHIS1c), EC 3.4.11.23
   L-alanyl-L-histidine + H2O ⇌ L-alanine + L-histidine  (cytosol)
   Genes: SOG_RS13360 or SOG_RS07375

6. Hydrolysis of L-alanyl-L-leucine (ALALEU1c), EC 3.4.11.23
   L-alanyl-L-leucine + H2O ⇌ L-alanine + L-leucine  (cytosol)
   Genes: SOG_RS13360 or SOG_RS07375

7. Hydrolysis of L-alanyl-L-threonine (ALATHR1c), EC 3.4.11.23
   L-alanyl-L-threonine + H2O ⇌ L-alanine + L-threonine  (cytosol)
   Genes: SOG_RS13360 or SOG_RS07375

8. Hydrolysis of L-methionyl-L-alanine (METALA1c), EC 3.4.11.23
   H2O + L-methionyl-L-alanine ⇌ L-alanine + L-methionine  (cytosol)
   Genes: SOG_RS13360 or SOG_RS07375

9. Hydrolysis of Glycyl-L-methionine (GLYMET1c), EC 3.4.11.23
   Glycyl-L-methionine + H2O ⇌ Glycine + L-methionine  (cytosol)
   Genes: SOG_RS13360 or SOG_RS07375

10. Hydrolysis of Glycyl-L-asparagine (GLYASN1c), EC 3.4.11.23
   Glycyl-L-asparagine + H2O ⇌ L-asparagine + Glycine  (cytosol)
   Genes: SOG_RS13360 or SOG_RS07375

11. Hydrolysis of Glycyl-L-aspartate (GLYASP1c), EC 3.4.11.23
   Glycyl-L-aspartate + H2O ⇌ L-aspartate + Glycine  (cytosol)
   Genes: SOG_RS13360 or SOG_RS07375

12. Hydrolysis of Glycyl-L-glutamine (GLYGLN1c), EC 3.4.11.23
   Glycyl-L-glutamine + H2O ⇌ L-glutamine + Glycine  (cytosol)
   Genes: SOG_RS13360 or SOG_RS07375

13. Hydrolysis of Glycyl-L-glutamate (GLYGLU1c), EC 3.4.11.23
   Glycyl-L-glutamate + H2O ⇌ L-glutamate + Glycine  (cytosol)
   Genes: SOG_RS13360 or SOG_RS07375

14. Hydrolysis of Glycylleucine (GLYLEUHYDROc), EC 3.4.11.2
   Glycylleucine + H2O ⇌ Glycine + L-leucine  (cytosol)
   Genes: SOG_RS13360 or SOG_RS07375

15. Hydrolysis of Glycylphenylalanine (GLYPHEHYc), EC 3.4.11.2
   Glycylphenylalanine + H2O ⇌ Glycine + L-phenylalanine  (cytosol)
   Genes: SOG_RS13360 or SOG_RS07375

16. Hydrolysis of Prolylglycine (GLYPROPRO1c), EC 3.4.13.18
   Glycylproline + H2O ⇌ Glycine + L-proline  (cytosol)
   Genes: SOG_RS13360 or SOG_RS07375

17. Hydrolysis of Glycyl-L-tyrosine (GLYTYR1c), EC 3.4.11.23
   Glycyl-L-tyrosine + H2O ⇌ Glycine + L-tyrosine  (cytosol)
   Genes: SOG_RS13360 or SOG_RS07375

18. Gly-Cys aminopeptidase (AMPTASEGC)
   Gly-Cys + H2O → L-cysteine + Glycine  (cytosol)
   Genes: SOG_RS13360 or SOG_RS07375